One subsystem of EMBL GEMs Acholeplasma axanthum ATCC 25176, a genome-scale metabolic model of Acholeplasma axanthum ATCC 25176: 35 reactions and 21 genes.
The model file names no subsystems; reactions are grouped by the subsystem or pathway that their identifiers have in BiGG, VMH, KEGG or MetaCyc, so a group may be only a fragment of its pathway.

1. Acyl-carrier protein synthase, EC 2.7.8.7
   Apoprotein + Coenzyme A → Acyl carrier protein + H+ + Adenosine 3',5'-bisphosphate  (cytosol)
   Genes: WP_026390562.1

2. S-adenosylmethione:2-demethylmenaquinone methyltransferase
   2-Demethylmenaquinone 8 + S-Adenosyl-L-methionine → S-Adenosyl-L-homocysteine + H+ + Menaquinone 8  (cytosol)
   Genes: WP_052589890.1

3. Dihydrofolate synthase, EC 6.3.2.17
   ATP + Dihydropteroate + L-Glutamate → ADP + 7,8-Dihydrofolate + H+ + Phosphate  (cytosol)
   Genes: WP_026390824.1

4. Dihydrofolate reductase, EC 1.5.1.3
   7,8-Dihydrofolate + H+ + Nicotinamide adenine dinucleotide phosphate - reduced ⇌ Nicotinamide adenine dinucleotide phosphate + 5,6,7,8-Tetrahydrofolate  (cytosol)
   Genes: WP_026391080.1

5. 1-deoxy-D-xylulose 5-phosphate synthase, EC 2.2.1.7
   Glyceraldehyde 3-phosphate + H+ + Pyruvate → CO2 + 1-deoxy-D-xylulose 5-phosphate  (cytosol)

6. Thiazole phosphate synthesis
   ATP + L-Cysteine + 1-deoxy-D-xylulose 5-phosphate + L-Tyrosine → 4-Methyl-5-(2-phosphoethyl)-thiazole + L-Alanine + AMP + CO2 + H+ + H2O + Diphosphate + 4-Hydroxy-benzyl alcohol  (cytosol)

7. Thiamine-phosphate diphosphorylase, EC 2.5.1.3
   2-Methyl-4-amino-5-hydroxymethylpyrimidine diphosphate + 4-Methyl-5-(2-phosphoethyl)-thiazole + H+ → Diphosphate + Thiamin monophosphate  (cytosol)

8. Thiamine-phosphate kinase, EC 2.7.4.16
   ATP + Thiamin monophosphate → ADP + Thiamine diphosphate  (cytosol)
   Genes: WP_052589760.1

9. Thiamin pyrophosphatase, EC 3.6.1.15
   H2O + Thiamine diphosphate → H+ + Phosphate + Thiamin monophosphate  (cytosol)

10. GTP cyclohydrolase I, EC 3.5.4.16
   GTP + H2O → 2-Amino-4-hydroxy-6-(erythro-1,2,3-trihydroxypropyl)dihydropteridine triphosphate + Formate + H+  (cytosol)

11. Dihydroneopterin triphosphate pyrophosphatase, EC 3.6.1.67
   2-Amino-4-hydroxy-6-(erythro-1,2,3-trihydroxypropyl)dihydropteridine triphosphate + H2O → Dihydroneopterin monophosphate + H+ + Diphosphate  (cytosol)
   Genes: WP_026390419.1 or WP_035375913.1

12. Dihydroneopterin monophosphate dephosphorylase, EC 3.6.1.-
   Dihydroneopterin monophosphate + H2O → Dihydroneopterin + Phosphate  (cytosol)
   Genes: WP_026390129.1 or WP_035375913.1

13. GTP diphosphokinase, EC 2.7.6.5
   ATP + GTP → AMP + Guanosine 3'-diphosphate 5'-triphosphate + H+  (cytosol)
   Genes: WP_026391071.1

14. Guanosine 3'-diphosphate 5'-triphosphate 3'-diphosphatase, EC 3.1.7.2
   Guanosine 3'-diphosphate 5'-triphosphate + H2O → GTP + Diphosphate  (cytosol)

15. Isopentenyl-diphosphate D-isomerase, EC 5.3.3.2
   Isopentenyl diphosphate ⇌ Dimethylallyl diphosphate  (cytosol)
   Genes: WP_084156601.1

16. Dimethylallyltranstransferase, EC 2.5.1.1
   Dimethylallyl diphosphate + Isopentenyl diphosphate → Geranyl diphosphate + Diphosphate  (cytosol)

17. Geranyltranstransferase, EC 2.5.1.10
   Geranyl diphosphate + Isopentenyl diphosphate → Farnesyl diphosphate + Diphosphate  (cytosol)
   Genes: WP_026390255.1

18. Octaprenyl pyrophosphate synthase, EC 2.5.1.90
   Farnesyl diphosphate + 5 Isopentenyl diphosphate → All-trans-Octaprenyl diphosphate + 5 Diphosphate  (cytosol)

19. 1,4-dihydroxy-2-naphthoate octaprenyltransferase, EC 2.5.1.74
   1,4-Dihydroxy-2-naphthoate + H+ + All-trans-Octaprenyl diphosphate → 2-Demethylmenaquinol 8 + CO2 + Diphosphate  (cytosol)

20. NAD diphosphatase, EC 3.6.1.9
   H2O + Nicotinamide adenine dinucleotide → AMP + 2 H+ + NMN  (cytosol)
   Genes: WP_026390556.1 or WP_052590023.1 or WP_084156629.1

21. Nicotinamide-nucleotide adenylyltransferase, EC 2.7.7.18
   ATP + H+ + NMN → Nicotinamide adenine dinucleotide + Diphosphate  (cytosol)
   Genes: WP_084156743.1

22. Nicotinamide-nucleotide amidase, EC 3.5.1.42
   H2O + NMN → Ammonium + Nicotinate D-ribonucleotide  (cytosol)

23. NAD synthase (nh3), EC 6.3.1.5
   ATP + Deamino-NAD+ + Ammonium → AMP + H+ + Nicotinamide adenine dinucleotide + Diphosphate  (cytosol)
   Genes: WP_084156742.1

24. Naphthoate synthase, EC 4.1.3.36
   O-Succinylbenzoyl-CoA → Coenzyme A + 1,4-Dihydroxy-2-naphthoate  (cytosol)

25. Phosphomethylpyrimidine kinase, EC 2.7.4.7
   4-Amino-2-methyl-5-phosphomethylpyrimidine + ATP → 2-Methyl-4-amino-5-hydroxymethylpyrimidine diphosphate + ADP  (cytosol)

26. Pantetheine-phosphate adenylyltransferase, EC 2.7.7.3
   ATP + H+ + Pantetheine 4'-phosphate → Dephospho-CoA + Diphosphate  (cytosol)
   Genes: WP_026390847.1

27. Dephospho-CoA kinase, EC 2.7.1.24
   ATP + Dephospho-CoA → ADP + Coenzyme A + H+  (cytosol)
   Genes: WP_026391196.1

28. Riboflavin kinase, EC 2.7.1.26
   ATP + Riboflavin → ADP + FMN + H+  (cytosol)
   Genes: WP_084156731.1

29. FMN adenylyltransferase, EC 2.7.7.2
   ATP + FMN + H+ → Flavin adenine dinucleotide oxidized + Diphosphate  (cytosol)
   Genes: WP_084156731.1

30. FMN reductase, EC 1.5.1.42
   FMN + H+ + Nicotinamide adenine dinucleotide - reduced → Reduced FMN + Nicotinamide adenine dinucleotide  (cytosol)
   Genes: WP_026390200.1

31. FMN reductase, EC 1.5.1.39
   FMN + H+ + Nicotinamide adenine dinucleotide phosphate - reduced → Reduced FMN + Nicotinamide adenine dinucleotide phosphate  (cytosol)
   Genes: WP_026390200.1

32. Pyridoxine 5-phosphate phosphatase, EC 3.1.3.74
   H2O + Pyridoxine 5'-phosphate → Phosphate + Pyridoxine  (cytosol)
   Genes: WP_084156665.1

33. Pyridoxine kinase, EC 2.7.1.35
   ATP + Pyridoxine → ADP + H+ + Pyridoxine 5'-phosphate  (cytosol)

34. Pyridoxal kinase, EC 2.7.1.35
   ATP + Pyridoxal → ADP + H+ + Pyridoxal 5'-phosphate  (cytosol)

35. Pyridoxal 5-phosphate phosphatase, EC 3.1.3.74
   H2O + Pyridoxal 5'-phosphate → Phosphate + Pyridoxal  (cytosol)
   Genes: WP_084156665.1

Genes: WP_026390562.1, WP_052589890.1, WP_026391080.1, WP_026390824.1, WP_026390129.1, WP_035375913.1, WP_026390419.1, WP_026391196.1, WP_084156731.1, WP_026390200.1, WP_026390255.1, WP_026391071.1, WP_084156601.1, WP_026390556.1, WP_052590023.1, WP_084156629.1, WP_084156742.1, WP_084156743.1, WP_084156665.1, WP_026390847.1, WP_052589760.1

Subsystem: Cofactor and Prosthetic Group Biosynthesis